Sphingolipid biosynthesis in an organism or community that the file does not name
Subsystem of iWV1213 (ModelSEED/ModelSEEDDatabase), a genome-scale metabolic model of an organism or community that the file does not name. It holds 23 reactions and 21 genes.

1. r727, EC 2.3.1.50
   L-serine + palmitoyl-CoA → CoA + CO2 + 3-dehydrosphinganine  (periplasm)
   Genes: MC142178

2. r728, EC 2.3.1.50
   L-serine + palmitoyl-CoA → CoA + CO2 + 3-dehydrosphinganine  (mitochondrion)
   Genes: MC144545

3. r729, EC 2.3.1.50
   L-serine + palmitoyl-CoA → CO2 + CoA + 3-dehydrosphinganine  (cytoplasm)
   Genes: MC161190 or MC151819

4. r730, EC 1.1.1.102
   NADPH + 3-dehydrosphinganine → NADP(+) + sphinganine  (cytoplasm)
   Genes: MC151744

5. r739, EC 2.7.1.91
   ATP + sphinganine → ADP + sphinganine 1-phosphate  (cytoplasm)
   Genes: MC156522 or MC162465

6. r733, EC 1.14.-.-
   dihydroceramides → phytoceramides  (cytoplasm)
   Genes: MC75416 or MC120511 or MC184186

7. r735, EC 3.1.4.12
   H2O + ceramide phosphocholines → ceramides + choline phosphate  (extracellular)
   Genes: MC160014 or MC128183

8. r736, EC 3.1.4.12
   H2O + ceramide phosphocholines → ceramides + choline phosphate  (cytoplasm)
   Genes: MC160014 or MC128183

9. r737, EC 2.4.1.80
   UDP-glucose + ceramides → UDP + Glucosyl-ceramide  (periplasm)
   Genes: MC107727

10. r740, EC 2.7.1.91
   ATP + sphinganine → ADP + sphinganine 1-phosphate  (mitochondrion)
   Genes: MC162465

11. r745, EC 4.1.2.27
   sphinganine 1-phosphate → ethanolamine phosphate + hexadecanal  (mitochondrion)
   Genes: MC115958

12. r741, EC 2.7.1.91
   ATP + phytosphingosine → ADP + phytosphingosine 1-phosphate  (cytoplasm)
   Genes: MC156522 or MC162465

13. r742, EC 2.7.1.91
   ATP + phytosphingosine → ADP + phytosphingosine 1-phosphate  (mitochondrion)
   Genes: MC162465

14. r746, EC 4.1.2.27
   phytosphingosine 1-phosphate → ethanolamine phosphate + hexadecanal  (mitochondrion)
   Genes: MC115958

15. r743, EC 2.7.1.91
   ATP + Sphingosine ⇌ ADP + sphingosine 1-phosphate  (cytoplasm)
   Genes: MC156522 or MC162465

16. r744, EC 2.7.1.91
   ATP + Sphingosine ⇌ ADP + sphingosine 1-phosphate  (mitochondrion)
   Genes: MC162465

17. r747, EC 3.1.3.-
   phytosphingosine 1-phosphate → phosphate + phytosphingosine  (periplasm)
   Genes: MC12518

18. r738, EC 1.14.19.4
   NADPH + oxygen + phytosphingosine → NADP(+) + 2 H2O + Delta8-phytosphingenine  (periplasm)
   Genes: MC105367

19. r748, EC 3.1.3.-
   sphinganine 1-phosphate → phosphate + sphinganine  (periplasm)
   Genes: MC12518

20. r731, EC 2.3.1.24
   acyl CoAs + sphinganine → CoA + dihydroceramides  (periplasm)
   Genes: MC44243 or MC22221 or MC139146 or MC155430

21. r734, EC 3.5.1.-
   H2O + dihydroceramides → sphinganine + carboxylate  (periplasm)
   Genes: MC50803

22. r732, EC 1.14.-.-
   sphinganine → phytosphingosine  (periplasm)
   Genes: MC75416 or MC120511 or MC184186

23. r749, EC 3.1.3.-
   sphingosine 1-phosphate → phosphate + Sphingosine  (periplasm)
   Genes: MC12518

Genes: MC142178, MC144545, MC161190, MC151819, MC151744, MC44243, MC22221, MC139146, MC155430, MC75416, MC120511, MC184186, MC50803, MC160014, MC128183, MC107727, MC105367, MC156522, MC162465, MC115958, MC12518